PRPP Biosynthesis (SMP0426198)

Organism: Bacteroides fragilis YCH46
Category: Metabolite Pathway / Metabolic
Propagated by homology from SMP0000926

Description
The biosynthesis of phosphoribosyl pyrophosphate begins as a product of the pentose phosphate and D-ribose 5-phosphate interaction. When catalyzed with a phosphopentomutase, the product is a ribose 1-phosphate. Ribose 1-phosphate can interact spontaneously with ATP resulting in a release of hydrogen ion, ADP and a ribose 1,5-biphosphate. Ribose 1,5-biphosphate is then phosphorylated through a ribose 1,5-bisphosphokinase resulting in the release of ADP and phosphoribosyl pyrophosphate. Phosphoribosyl pyrophosphate will then participate in the purine nucleotides de novo biosynthesis pathway. Alternatively pentose phosphate and D-ribose 5-phosphate's interaction can be phosphorylated through an ATP driven ribose-phosphate diphosphokinase resulting in a release of a hydrogen ion, an AMP and a phosphoribosyl pyrophosphate which will again participate in the purine nucleotides de novo biosynthesis pathway.